EMBL GEMs Propionibacterium namnetense NTS 31307302: Purine and Pyrimidine Biosynthesis
Organism: Propionibacterium namnetense NTS 31307302
19 reactions and 22 genes.
The model file names no subsystems; reactions are grouped by the subsystem or pathway that their identifiers have in BiGG, VMH, KEGG or MetaCyc, so a group may be only a fragment of its pathway.

1. Adenylosuccinate synthase, EC 6.3.4.4
   L-Aspartate + GTP + IMP → N6-(1,2-Dicarboxyethyl)-AMP + GDP + 2 H+ + Phosphate  (cytosol)
   Genes: WP_081474505.1

2. Adenylsuccinate lyase, EC 4.3.2.2
   N6-(1,2-Dicarboxyethyl)-AMP ⇌ AMP + Fumarate  (cytosol)
   Genes: WP_063811698.1

3. Adenylosuccinate lyase, EC 4.3.2.2
   (S)-2-[5-Amino-1-(5-phospho-D-ribosyl)imidazole-4-carboxamido]succinate ⇌ 5-Amino-1-(5-Phospho-D-ribosyl)imidazole-4-carboxamide + Fumarate  (cytosol)
   Genes: WP_063811698.1

4. Phosphoribosylaminoimidazolecarboxamide formyltransferase, EC 2.1.2.3
   10-Formyltetrahydrofolate + 5-Amino-1-(5-Phospho-D-ribosyl)imidazole-4-carboxamide ⇌ 5-Formamido-1-(5-phospho-D-ribosyl)imidazole-4-carboxamide + 5,6,7,8-Tetrahydrofolate  (cytosol)
   Genes: WP_063811535.1

5. IMP cyclohydrolase, EC 3.5.4.10
   H2O + IMP ⇌ 5-Formamido-1-(5-phospho-D-ribosyl)imidazole-4-carboxamide  (cytosol)
   Genes: WP_063811535.1

6. Phosphoribosylglycinamide formyltransferase, EC 2.1.2.2
   10-Formyltetrahydrofolate + N1-(5-Phospho-D-ribosyl)glycinamide ⇌ N2-Formyl-N1-(5-phospho-D-ribosyl)glycinamide + H+ + 5,6,7,8-Tetrahydrofolate  (cytosol)
   Genes: WP_002549876.1

7. Phosphoribosylformylglycinamidine synthase, EC 6.3.5.3
   ATP + N2-Formyl-N1-(5-phospho-D-ribosyl)glycinamide + L-Glutamine + H2O → ADP + 2-(Formamido)-N1-(5-phospho-D-ribosyl)acetamidine + L-Glutamate + H+ + Phosphate  (cytosol)
   Genes: WP_002550295.1 and WP_063811684.1

8. Phosphoribosylaminoimidazole synthase, EC 6.3.3.1
   ATP + 2-(Formamido)-N1-(5-phospho-D-ribosyl)acetamidine → ADP + 5-amino-1-(5-phospho-D-ribosyl)imidazole + 2 H+ + Phosphate  (cytosol)
   Genes: WP_063811677.1

9. Aspartate carbamoyltransferase, EC 2.1.3.2
   L-Aspartate + Carbamoyl phosphate → N-Carbamoyl-L-aspartate + H+ + Phosphate  (cytosol)
   Genes: WP_002548897.1

10. Dihydroorotase, EC 3.5.2.3
   (S)-Dihydroorotate + H2O ⇌ N-Carbamoyl-L-aspartate + H+  (cytosol)
   Genes: WP_063811151.1

11. CTP synthase (glutamine), EC 6.3.4.2
   ATP + L-Glutamine + H2O + UTP → ADP + CTP + L-Glutamate + 2 H+ + Phosphate  (cytosol)
   Genes: WP_063811291.1

12. Dihydoorotic acid dehydrogenase  irreversible, EC 1.3.99.11
   (S)-Dihydroorotate + O2 → Hydrogen peroxide + Orotate  (cytosol)
   Genes: WP_002548601.1 and WP_042842612.1

13. Orotate phosphoribosyltransferase, EC 2.4.2.10
   Orotidine 5'-phosphate + Diphosphate ⇌ Orotate + 5-Phospho-alpha-D-ribose 1-diphosphate  (cytosol)
   Genes: WP_002548430.1

14. Glutamine phosphoribosyldiphosphate amidotransferase, EC 2.4.2.14
   L-Glutamine + H2O + 5-Phospho-alpha-D-ribose 1-diphosphate → L-Glutamate + Diphosphate + 5-Phospho-beta-D-ribosylamine  (cytosol)
   Genes: WP_063811207.1 or WP_063811678.1

15. Phosphoribosylglycinamide synthase, EC 6.3.4.13
   ATP + Glycine + 5-Phospho-beta-D-ribosylamine ⇌ ADP + N1-(5-Phospho-D-ribosyl)glycinamide + H+ + Phosphate  (cytosol)
   Genes: WP_063811699.1

16. IMP dehydrogenase, EC 1.1.1.205
   H2O + IMP + Nicotinamide adenine dinucleotide → H+ + Nicotinamide adenine dinucleotide - reduced + Xanthosine 5'-phosphate  (cytosol)
   Genes: WP_002549955.1 or (WP_002549887.1 and WP_002549955.1 and WP_082863990.1)

17. GMP synthase, EC 6.3.5.2
   ATP + L-Glutamine + H2O + Xanthosine 5'-phosphate → AMP + L-Glutamate + GMP + 2 H+ + Diphosphate  (cytosol)
   Genes: WP_063811554.1

18. Orotidine-5'-phosphate decarboxylase, EC 4.1.1.23
   H+ + Orotidine 5'-phosphate → CO2 + UMP  (cytosol)
   Genes: WP_002548698.1

19. Phosphoribosylaminoimidazolesuccinocarboxamide synthase, EC 6.3.2.6
   5-amino-1-(5-phospho-D-ribosyl)imidazole-4-carboxylate + L-Aspartate + ATP → (S)-2-[5-Amino-1-(5-phospho-D-ribosyl)imidazole-4-carboxamido]succinate + ADP + H+ + Phosphate  (cytosol)
   Genes: WP_063811697.1

Genes: WP_063811698.1, WP_081474505.1, WP_063811535.1, WP_002548897.1, WP_063811291.1, WP_002548601.1, WP_042842612.1, WP_063811151.1, WP_002549876.1, WP_063811207.1, WP_063811678.1, WP_063811554.1, WP_002549955.1, WP_002549887.1, WP_082863990.1, WP_002548698.1, WP_002548430.1, WP_063811699.1, WP_063811677.1, WP_063811697.1, WP_002550295.1, WP_063811684.1